sucrose degradation in Arabidopsis thaliana
Subsystem of Arnold2014_WT_Cntl_Loopless_tpt1 (HAHerrmann/FluxSamplingCol0Fum2), a genome-scale metabolic model of Arabidopsis thaliana. It holds 3 reactions and 10 genes.

- Sucrose + Uridine diphosphate -> UDP-Glucose + Fructose in the cytosol. Suc synthase (EC 2.4.1.13), encoded by 4*(SUS1 or SUS2 or SUS4). Closed in the default model.
- ATP + Fructose -> ADP + H+, proton + Fructose 6-phosphate in the cytosol. Fructokinase (EC 2.7.1.4), encoded by FLN1 or HXK2 or AT2G31390 or AT3G59480. Closed in the default model.
- Sucrose + H2O, water -> Glucose + Fructose in the cytosol. Fructofuranosidase (EC 3.2.1.26), encoded by CINV1 or CINV2. Closed in the default model.

Genes: 4*, SUS1, SUS2, SUS4, CINV1, CINV2, FLN1, HXK2, AT2G31390, AT3G59480